Genome-scale model of Yarrowia lipolytica W29 (yhong075-sketch/iyali26_gem): Fatty acid biosynthesis
Organism: Yarrowia lipolytica
17 reactions and 9 genes.

reaction | equation | compartment | EC | gene rule | PMID
R87: acetyl-Coa carboxylase | ATP + acetyl-CoA + bicarbonate + H+_p+1 => phosphate + ADP + malonyl-CoA | mitochondria | 6.4.1.2 | YALI1_C15991g | -
R539: malonyl-CoA-ACP transacylase | ACP1 + malonyl-CoA <=> CoA + carboxyacetyl-ACP | mitochondria | 2.3.1.39 | YALI1_E22262g | -
R1394: B-ketoacyl-ACP synthase (acetoacetyl-ACP) | H+_p+1 + acetyl-ACP + carboxyacetyl-ACP => CO2 + ACP1 + acetoacetyl-ACP | mitochondria | - | YALI1_F38317g and YALI1_D18037g | -
R1397: 3-oxoacyl-ACP reductase (3-hydroxybutanoyl-ACP) | H+_p+1 + NADPH + acetoacetyl-ACP => NADP(+)_C21H28N7O17P3 + 3-hydroxybutanoyl-ACP | mitochondria | - | YALI1_F37498g | -
R1400: 3-hydroxyacyl-thioester dehydratase (trans-but-2-enoyl-ACP) | 3-hydroxybutanoyl-ACP <=> H2O + trans-but-2-enoyl-ACP | mitochondria | - | COBRAProtein75 | -
R1403: enoyl-ACP reductase (butanoyl-ACP) | H+_p+1 + NADPH + trans-but-2-enoyl-ACP => NADP(+)_C21H28N7O17P3 + butanoyl-ACP | mitochondria | 1.3.1.104 | COBRAProtein76 | -
R1395: B-ketoacyl-ACP synthase (3-oxo-hexanoyl-ACP) | H+_p+1 + carboxyacetyl-ACP + butanoyl-ACP => CO2 + ACP1 + 3-oxo-hexanoyl-ACP | mitochondria | - | YALI1_F38317g and YALI1_D18037g | -
R1398: 3-oxoacyl-ACP reductase (3-hydroxyhexanoyl-ACP) | H+_p+1 + NADPH + 3-oxo-hexanoyl-ACP => NADP(+)_C21H28N7O17P3 + 3-hydroxyhexanoyl-ACP | mitochondria | - | YALI1_F37498g | -
R1401: 3-hydroxyacyl-thioester dehydratase (trans-hex-2-enoyl-ACP) | 3-hydroxyhexanoyl-ACP <=> H2O + trans-hex-2-enoyl-ACP | mitochondria | - | COBRAProtein75 | -
R1404: enoyl-ACP reductase (hexanoyl-ACP) | H+_p+1 + NADPH + trans-hex-2-enoyl-ACP => NADP(+)_C21H28N7O17P3 + hexanoyl-ACP | mitochondria | 1.3.1.104 | COBRAProtein76 | -
R1396: B-ketoacyl-ACP synthase (3-oxo-octanoyl-ACP) | H+_p+1 + carboxyacetyl-ACP + hexanoyl-ACP => CO2 + ACP1 + 3-oxo-octanoyl-ACP | mitochondria | - | YALI1_F38317g and YALI1_D18037g | -
R1399: 3-oxoacyl-ACP reductase (3-hydroxyoctanoyl-ACP) | H+_p+1 + NADPH + 3-oxo-octanoyl-ACP => NADP(+)_C21H28N7O17P3 + 3-hydroxyoctanoyl-ACP | mitochondria | - | YALI1_F37498g | -
R1402: 3-hydroxyacyl-thioester dehydratase (trans-oct-2-enoyl-ACP) | 3-hydroxyoctanoyl-ACP <=> H2O + trans-oct-2-enoyl-ACP | mitochondria | - | COBRAProtein75 | -
R1405: enoyl-ACP reductase (octanoyl-ACP) | H+_p+1 + NADPH + trans-oct-2-enoyl-ACP => NADP(+)_C21H28N7O17P3 + octanoyl-ACP | mitochondria | 1.3.1.104 | COBRAProtein76 | -
R78: acetyl-CoA ACP transacylase | acetyl-CoA + ACP1 <=> CoA + acetyl-ACP | mitochondria | 2.3.1.38, 1.3.1.104, 2.3.1.39 | (YALI1_F38317g and COBRAProtein75 and COBRAProtein76 and YALI1_D18037g) or (YALI1_D32594g and YALI1_F37498g and YALI1_E22262g) | -
R88: acetyl-CoA carboxylase | acetyl-CoA + ATP + bicarbonate + H+_p+1 => phosphate + ADP + malonyl-CoA | cytoplasm | 6.4.1.2 | YALI1_C15991g and YALI1_E35955g | -
R2003: Acetyl-CoA:malonate CoA-transferase | acetyl-CoA + malonate + 2 H+_p+1 <=> acetate + malonyl-CoA | cytoplasm | 2.8.3.3 | - | -

Genes: YALI1_F38317g, COBRAProtein75, COBRAProtein76, YALI1_D18037g, YALI1_D32594g, YALI1_F37498g, YALI1_E22262g, YALI1_C15991g, YALI1_E35955g